Path2Models BMID000000141504: Cysteine and methionine metabolism
Organism: Francisella tularensis subsp. holarctica (strain OSU18)
14 reactions and 10 genes.
The model assigns no subsystems; reactions are grouped by the KEGG pathway of their KEGG reaction, so a group may be only a fragment of its pathway. Arrows are two-way because the pipeline did not curate directions.

1. L-serine hydro-lyase (adding homocysteine; L-cystathionine-forming) (MNXR1363_i), EC 4.2.1.22
   H2O + L-cystathionine dizwitterion ⇌ homocysteine zwitterion + L-serine  (intracellular)
   Genes: FTH_1148

2. L-Serine hydro-lyase (MNXR4815_i), EC 4.3.1.17
   2-aminoacrylic acid + H2O ⇌ L-serine  (intracellular)
   Genes: FTH_1299

3. Methylthioadenosine methylthioribohydrolase (MNXR55735_i), EC 3.2.2.16, 3.2.2.9
   adenine + 5-S-methyl-5-thio-alpha-D-ribofuranose ⇌ 5'-S-methyl-5'-thioadenosine + H2O  (intracellular)
   Genes: FTH_0460

4. S-adenosylmethioninamine:putrescine 3-aminopropyltransferase (MNXR4892_i), EC 2.5.1.16
   H(+) + spermidine(3+) + 5'-S-methyl-5'-thioadenosine ⇌ putrescine + S-adenosylmethioninaminium  (intracellular)
   Genes: FTH_0498

5. S-adenosyl-L-methionine carboxy-lyase [(5-deoxy-5-adenosyl)(3-aminopropyl)methylsulfonium-forming] (MNXR484_i), EC 4.1.1.50
   H(+) + S-adenosyl-L-methionine ⇌ CO(2) + S-adenosylmethioninaminium  (intracellular)
   Genes: FTH_0497

6. S-adenosylmethioninamine:spermidine 3-aminopropyltransferase (MNXR4895_i), EC 2.5.1.16, 2.5.1.22
   H(+) + 5'-S-methyl-5'-thioadenosine + spermine(4+) ⇌ spermidine(3+) + S-adenosylmethioninaminium  (intracellular)
   Genes: FTH_0498

7. ATP:L-methionine S-adenosyltransferase (MNXR3487_i), EC 2.5.1.6
   H2O + ATP + L-methionine zwitterion ⇌ diphosphate(3-) + S-adenosyl-L-methionine + phosphate  (intracellular)
   Genes: FTH_1678

8. S-Adenosyl-L-homocysteine homocysteinylribohydrolase (MNXR579_i), EC 3.2.2.9
   adenine + S-(5-deoxy-D-ribos-5-yl)-L-homocysteine zwitterion ⇌ S-adenosyl-L-homocysteine + H2O  (intracellular)
   Genes: FTH_0460

9. L-cysteate:2-oxoglutarate aminotransferase (MNXR31786_i), EC 2.6.1.1
   2-oxoglutarate + L-cysteate(1-) ⇌ 3-sulfonatopyruvate(2-) + L-glutamate  (intracellular)
   Genes: FTH_0378 or FTH_0783

10. 3-sulfino-L-alanine:2-oxoglutarate aminotransferase (MNXR54915_i), EC 2.6.1.-, 2.6.1.1
   2-oxoglutarate + 3-sulfino-L-alanine ⇌ 3-sulfinyl-pyruvate + L-glutamate  (intracellular)
   Genes: FTH_0378 or FTH_0783

11. L-Cysteine:2-oxoglutarate aminotransferase (MNXR30967_i), EC 2.6.1.1, 2.6.1.3
   2-oxoglutarate + L-cysteine zwitterion ⇌ 3-mercaptopyruvate + L-glutamate  (intracellular)
   Genes: FTH_0378 or FTH_0783

12. 3-Mercaptopyruvate:cyanide sulfurtransferase (MNXR5885_i), EC 2.8.1.2
   pyruvate + trioxidosulfanidosulfate(1-) ⇌ 3-mercaptopyruvate + HSO(3)(-)  (intracellular)
   Genes: FTH_0010

13. L-cysteine:2-oxoglutarate aminotransferase (MNXR1357_i), EC 2.6.1.1
   2-oxoglutarate + L-cysteine zwitterion ⇌ 3-mercaptopyruvate + glutamate(1-)  (intracellular)
   Genes: FTH_0378 or FTH_0783

14. 3-Sulfino-L-alanine 4-carboxy-lyase (MNXR1355_i), EC 4.1.1.12
   H(+) + 3-sulfino-L-alanine ⇌ L-alanine zwitterion + sulfur dioxide  (intracellular)
   Genes: FTH_0320

Genes: FTH_1148, FTH_0460, FTH_0498, FTH_0497, FTH_1678, FTH_1299, FTH_0378, FTH_0783, FTH_0010, FTH_0320